methanofuran biosynthesis in an organism or community that the file does not name
Subsystem of . (ModelSEED/MicrobiomeNotebooks), a genome-scale metabolic model of an organism or community that the file does not name. It holds 6 reactions.
The model file names no subsystems; reactions are grouped by the subsystem or pathway that their identifiers have in BiGG, VMH, KEGG or MetaCyc, so a group may be only a fragment of its pathway.

- 2 Glyceraldehyde3-phosphate → (4-formyl-2-furyl)methyl phosphate + 2 H2O + Phosphate in the cytosol. rxn43971_c0 (EC 4.2.3.153), no gene assigned.
- L-Alanine + (4-formyl-2-furyl)methyl phosphate → 2-methylamine-furan phosphate + Pyruvate in the cytosol. rxn47122_c0 (EC 2.6.1.108), no gene assigned.
- ATP + H+ + 2-methylamine-furan phosphate → 5-(aminomethyl)-3-furanmethanol diphosphate + ADP in the cytosol. rxn48557_c0 (EC 2.7.4.31), no gene assigned.
- (2S)-2-azaniumyl-5-{[2-(4-hydroxyphenyl)ethyl]amino}-5-oxopentanoate + 5-(aminomethyl)-3-furanmethanol diphosphate → PPi + H+ + (2S)-2-azaniumyl-5-{[2-(4-{[5-(azaniumylmethyl)furan-3-yl]methoxy}phenyl)ethyl]amino}-5-oxopentanoate in the cytosol. rxn41725_c0 (EC 2.5.1.131), no gene assigned.
- (2S)-2-azaniumyl-5-{[2-(4-{[5-(azaniumylmethyl)furan-3-yl]methoxy}phenyl)ethyl]amino}-5-oxopentanoate + 2 L-Glutamate → 2 H2O + methanofuran b in the cytosol. rxn42902_c0, no gene assigned.
- ATP + L-Glutamate + Tyramine → (2S)-2-azaniumyl-5-{[2-(4-hydroxyphenyl)ethyl]amino}-5-oxopentanoate + ADP + Phosphate + H+ in the cytosol. rxn47516_c0 (EC 6.3.4.24), no gene assigned.